iFF708 (Sophlechim/Modelagem-in-silico-de-plataformas-microbianas-em-escala-gen-mica): Trehalose metabolism
Organism: Saccharomyces cerevisiae S288C
7 reactions and 7 genes.

1. Trehalose synthase complex regulatory subunit TPS3 (TPS3), EC 2.4.1.15
   UDP-glucose_C15H24N2O17P2 + alpha-D-glucose 6-phosphate_C6H13O9P => UDP_C9H14N2O12P2 + alpha,alpha'-trehalose 6-phosphate_C12H23O14P  (cytosol)
   Genes: TPS3

2. Trehalose-phosphatase (TPS2), EC 3.1.3.12
   alpha,alpha'-trehalose 6-phosphate_C12H23O14P => alpha,alpha-trehalose_C12H22O11 + phosphate_H3O4P  (cytosol)
   Genes: TPS2

3. Vacuolar acid trehalase (ATH1), EC 3.2.1.28
   alpha,alpha-trehalose_C12H22O11 => 2 alpha-D-glucose_C6H12O6  (cytosol)
   Genes: ATH1

4. Neutral trehalase (NTH1), EC 3.2.1.28
   alpha,alpha-trehalose_C12H22O11 => 2 alpha-D-glucose_C6H12O6  (cytosol)
   Genes: NTH1

5. Probable trehalase (NTH2), EC 3.2.1.28
   alpha,alpha-trehalose_C12H22O11 => 2 alpha-D-glucose_C6H12O6  (cytosol)
   Genes: NTH2

6. Trehalose-6-phosphate synthase (TPS1), EC 2.4.1.15
   UDP-glucose_C15H24N2O17P2 + alpha-D-glucose 6-phosphate_C6H13O9P => UDP_C9H14N2O12P2 + alpha,alpha'-trehalose 6-phosphate_C12H23O14P  (cytosol)
   Genes: TPS1

7. Trehalose synthase complex regulatory subunit TSL1 (TSL1)
   UDP-glucose_C15H24N2O17P2 + alpha-D-glucose 6-phosphate_C6H13O9P => UDP_C9H14N2O12P2 + alpha,alpha'-trehalose 6-phosphate_C12H23O14P  (cytosol)
   Genes: TSL1